Reactions with no subsystem in Paramagnetospirillum magneticum (part 3 of 4)
Subsystem of Magnetospirillum_magneticum_AMB-1_SEED_model (yw595/SEED), a genome-scale metabolic model of Paramagnetospirillum magneticum. It holds 562 reactions and 355 genes.

- ATP + L-Alanine + UDP-MurNAc -> ADP + Phosphate + H+ + UDP-N-acetylmuramoyl-L-alanine in the cytosol. UDP-N-acetylmuramate:L-alanine ligase (ADP-forming) (EC 6.3.2.8), encoded by (peg.164) or (peg.3445).
- ATP + D-Glutamate + UDP-N-acetylmuramoyl-L-alanine -> ADP + Phosphate + H+ + UDP-N-acetylmuramoyl-L-alanyl-D-glutamate in the cytosol. UDP-N-acetylmuramoyl-L-alanine:D-glutamate ligase(ADP-forming) (EC 6.3.2.9), encoded by peg.3442.
- L-Aspartate + Carbamoylphosphate -> Phosphate + 2 H+ + N-Carbamoyl-L-aspartate in the cytosol. Carbamoyl-phosphate:L-aspartate carbamoyltransferase (EC 2.1.3.2), encoded by peg.3254.
- H2O + S-Dihydroorotate <-> H+ + N-Carbamoyl-L-aspartate in the cytosol. (S)-Dihydroorotate amidohydrolase (EC 3.5.2.3), encoded by (peg.1123) or (peg.3253).
- H2O + O2 + L-Aspartate -> NH3 + H2O2 + Oxaloacetate in the cytosol. L-Aspartic acid:oxygen oxidoreductase (deaminating) (EC 1.4.3.2), encoded by peg.3478.
- H2O + Cys-Gly <-> Glycine + L-Cysteine in the cytosol. membrane alanyl aminopeptidase (EC 3.4.11.2), encoded by (peg.1430) or (peg.3296 and peg.3297) or (peg.3686).
- H2O + Gly-Gln <-> Glycine + L-Glutamine in the cytosol. aminopeptidase (EC 3.4.13.18), encoded by (peg.1430) or (peg.3296 and peg.3297) or (peg.3686).
- H2O + gly-asn-L <-> Glycine + L-Asparagine in the cytosol. aminopeptidase, encoded by (peg.1430) or (peg.3296 and peg.3297) or (peg.3686).
- H2O + 2 ATP + L-Glutamine + H2CO3 -> 2 ADP + Phosphate + L-Glutamate + H+ + Carbamoylphosphate in the cytosol. Carbon-dioxide:L-glutamine amido-ligase (ADP-forming, (EC 6.3.5.5), encoded by peg.658 and peg.659.
- L-Glutamine + Glyceraldehyde3-phosphate + D-Ribulose5-phosphate -> 3 H2O + Phosphate + Pyridoxal phosphate + L-Glutamate + 2 H+ in the cytosol. rxn05144, encoded by GAPFILLING.
- H2O + L-Cysteine -> NH3 + Pyruvate + H2S in the cytosol. L-Cysteine L-homocysteine-lyase (deaminating) (EC 4.4.1.1), encoded by peg.1153.
- H2O + FAD + D-Alanine <-> NH3 + Pyruvate + FADH2 in the cytosol. D-Amino acid dehydrogenase (EC 1.4.99.1), encoded by peg.2484.
- L-Lactate + Ubiquinone-8 <-> Pyruvate + Ubiquinol-8 in the cytosol. L-Lactate dehydrogenase (ubiquinone) (EC 1.1.2.3), encoded by peg.4011.
- Phosphoenolpyruvate + Glycerone <-> Pyruvate + Glycerone-phosphate in the cytosol. Phosphoenolpyruvate:glycerone phosphotransferase (EC 2.7.1.121), encoded by peg.3949 and peg.1442 and peg.3948.
- Phosphoenolpyruvate [cytosol] + Maltose [extracellular] <-> Pyruvate [cytosol] + maltose-6-phosphate [cytosol]. maltose transport via PEP:Pyr PTS, encoded by peg.3949 and peg.1442 and peg.3948.
- Phosphoenolpyruvate [cytosol] + N-Acetyl-D-glucosamine [extracellular] <-> Pyruvate [cytosol] + N-Acetyl-D-glucosamine 6-phosphate [cytosol]. N-Acetyl-D-glucosamine transport via PEP:Pyr PTS, encoded by peg.3949 and peg.1442 and peg.3948.
- Phosphoenolpyruvate [cytosol] + Dulcose [extracellular] <-> Pyruvate [cytosol] + Galactitol 1-phosphate [cytosol]. Galactitol transport via PEP:Pyr PTS, encoded by peg.3949 and peg.1442 and peg.3948.
- Phosphoenolpyruvate [cytosol] + D-Fructose [extracellular] <-> Pyruvate [cytosol] + D-fructose-6-phosphate [cytosol]. Fructose transport via PEP:Pyr PTS (f6p generating), encoded by peg.3949 and peg.1442 and peg.3948.
- Phosphoenolpyruvate [cytosol] + D-Mannose [extracellular] <-> Pyruvate [cytosol] + D-mannose-6-phosphate [cytosol]. D-mannose transport via PEP:Pyr PTS, encoded by peg.3949 and peg.1442 and peg.3948.
- Phosphoenolpyruvate [cytosol] + GLUM [extracellular] <-> Pyruvate [cytosol] + D-Glucosamine phosphate [cytosol]. D-glucosamine transport via PEP:Pyr PTS, encoded by peg.3949 and peg.1442 and peg.3948.
- Phosphoenolpyruvate [cytosol] + N-Acetyl-D-mannosamine [extracellular] <-> Pyruvate [cytosol] + N-Acetylmannosamine 6-phosphate [cytosol]. N-acetyl-D-mannosamine transport via PTS, encoded by peg.3949 and peg.1442 and peg.3948.
- Phosphoenolpyruvate [cytosol] + D-Mannitol [extracellular] <-> Pyruvate [cytosol] + D-mannitol-1-phosphate [cytosol]. mannitol transport via PEP:Pyr PTS, encoded by peg.3949 and peg.1442 and peg.3948.
- Phosphoenolpyruvate [cytosol] + Sucrose [extracellular] <-> Pyruvate [cytosol] + 6-Phosphosucrose [cytosol]. sucrose transport via PEP:Pyr PTS, encoded by peg.3949 and peg.1442 and peg.3948.
- D-Glucose [extracellular] + Phosphoenolpyruvate [cytosol] <-> Pyruvate [cytosol] + D-glucose-6-phosphate [cytosol]. Glucose-phosphotransferase (PTS) system, encoded by peg.3949 and peg.1442 and peg.3948.
- Phosphoenolpyruvate [cytosol] + D-Fructose [extracellular] <-> Pyruvate [cytosol] + D-fructose-1-phosphate [cytosol]. D-fructose transport via PEP:Pyr PTS, encoded by peg.3949 and peg.1442 and peg.3948.
- Phosphoenolpyruvate [cytosol] + TRHL [extracellular] <-> Pyruvate [cytosol] + Trehalose 6-phosphate [cytosol]. trehalose transport via PEP:Pyr PTS (EC 2.7.1.69), encoded by peg.3949 and peg.1442 and peg.3948.
- Phosphoenolpyruvate [cytosol] + Sorbitol [extracellular] <-> Pyruvate [cytosol] + Sorbitol 6-phosphate [cytosol]. D-sorbitol transport via PEP:Pyr PTS, encoded by peg.3949 and peg.1442 and peg.3948.
- D-fructose-1-phosphate <-> Glycerone-phosphate + D-Glyceraldehyde in the cytosol. D-Fructose 1-phosphate D-glyceraldehyde-3-phosphate-lyase (EC 4.1.2.13), encoded by peg.1231.
- D-glucose-6-phosphate <-> beta-D-Glucose 6-phosphate in the cytosol. alpha-D-Glucose 6-phosphate ketol-isomerase (EC 5.1.3.15), encoded by peg.3970.
- Glucose-1-phosphate <-> D-glucose-6-phosphate in the cytosol. alpha-D-Glucose 1-phosphate 1,6-phosphomutase (EC 5.4.2.5), encoded by (peg.540) or (peg.541).
- ATP + L-Tyrosine + L-Cysteine + 1-deoxy-D-xylulose5-phosphate -> H2O + CO2 + PPi + AMP + L-Alanine + 4-Methyl-5--2-phosphoethyl-thiazole + 4-Hydroxy-benzylalcohol in the cytosol. thiazole phosphate synthesis, encoded by (peg.1626 and peg.2398) or (peg.2398 and peg.2564) or (peg.2398 and peg.2711 and peg.2712) or (peg.2398 and peg.943).
- ADC -> Pyruvate + H+ + ABEE in the cytosol. 4-amino-4-deoxychorismate pyruvate-lyase (EC 4.1.3.38), encoded by GAPFILLING.
- L-Threonine -> NH3 + 2-Oxobutyrate in the cytosol. L-threonine ammonia-lyase (EC 4.3.1.19), encoded by GAPFILLING.
- H2O [cytosol] + ATP [cytosol] + gly-asp-L [extracellular] -> ADP [cytosol] + Phosphate [cytosol] + H+ [cytosol] + gly-asp-L [cytosol]. Dipeptide transport via ABC system (gly-asp) (EC 3.6.3.23), encoded by (peg.1736 and peg.1737) or (peg.3942 and peg.3943).
- H2O [cytosol] + ATP [cytosol] + L-Cysteate [extracellular] -> ADP [cytosol] + Phosphate [cytosol] + H+ [cytosol] + L-Cysteate [cytosol]. cysteate transport via ABC system, encoded by (peg.1181 and peg.1631) or (peg.1181 and peg.1637) or (peg.1631 and peg.1640 and peg.1641) or (peg.1637 and peg.1640 and peg.1641).
- H2O [cytosol] + ATP [cytosol] + Hg2+ [cytosol] -> ADP [cytosol] + Phosphate [cytosol] + H+ [cytosol] + Hg2+ [extracellular]. Mercury (Hg+2) ABC transporter, encoded by (peg.1584) or (peg.2597) or (peg.914).
- H2O [cytosol] + ATP [cytosol] + L-Valine [extracellular] -> ADP [cytosol] + Phosphate [cytosol] + H+ [cytosol] + L-Valine [cytosol]. L-Valine-ABC transport (EC 3.6.3.22), encoded by (peg.1322 and peg.1323 and peg.1324 and peg.1325) or (peg.1384) or (peg.1486 and peg.1487 and peg.1488 and peg.1489 and peg.1490) or (peg.1579 and peg.1580 and peg.1581 and peg.1582) or (peg.1784 and peg.1785 and peg.1787) or (peg.2047) or (peg.2050) or (peg.2159 and peg.2160 and peg.2161 and peg.2163) or (peg.2302 and peg.2303 and peg.2304) or (peg.3035) or (peg.3230 and peg.3232 and peg.3233 and peg.3235) or (peg.410).
- 24 UDP-N-acetylglucosamine + Isoheptadecanoyllipoteichoic acid (n=24), linked, unsubstituted <-> 24 UDP + Isoheptadecanoyllipoteichoic acid (n=24), linked, N-acetyl-D-glucosamine in the cytosol. isoheptadecanoyl-lipoteichoic acid synthesis (n=24), linked, N-acetylglucosamine substituted (EC 2.7.8.-), encoded by peg.954.
- H2O [cytosol] + ATP [cytosol] + butanesulfonate [extracellular] -> ADP [cytosol] + Phosphate [cytosol] + H+ [cytosol] + butanesulfonate [cytosol]. butanesulfonate transport via ABC system, encoded by (peg.1181 and peg.1631) or (peg.1181 and peg.1637) or (peg.1631 and peg.1640 and peg.1641) or (peg.1637 and peg.1640 and peg.1641).
- H2O [cytosol] + ATP [cytosol] + Ala-Leu [extracellular] -> ADP [cytosol] + Phosphate [cytosol] + H+ [cytosol] + Ala-Leu [cytosol]. Dipeptide transport via ABC system (ala-leu) (EC 3.6.3.23, 3.A.1.5.-), encoded by (peg.1736 and peg.1737) or (peg.3942 and peg.3943).
- Sulfate [extracellular] + H+ [extracellular] <-> Sulfate [cytosol] + H+ [cytosol]. sulfate transport in via proton symport (EC 2.A.53.-.-), encoded by (peg.3025) or (peg.3309).
- H2O + ATP + GTP + Sulfate <-> Phosphate + PPi + GDP + APS in the cytosol. Sulfate adenyltransferase (EC 2.7.7.4), encoded by peg.1942 and peg.1943.
- NADH + 2 H+ + 2 NO <-> H2O + NAD + Nitrous oxide in the cytosol. Nitrous-oxide:(acceptor) oxidoreductase (NO-forming) (EC 1.7.99.7), encoded by peg.2628 and peg.2629.
- NADH + Nitrous oxide -> H2O + NAD + N2 in the cytosol. Nitrogen:(NAD) oxidoreductase (N2O-forming) (EC 1.7.99.6), encoded by peg.2768.
- 16 H2O + 16 ATP + N2 + 8 Reducedferredoxin <-> 16 ADP + 16 Phosphate + 2 NH3 + 6 H+ + 8 Oxidizedferredoxin + H2 in the cytosol. reduced ferredoxin:dinitrogen oxidoreductase (ATP-hydrolysing) (EC 1.18.6.1), encoded by peg.1401 and peg.1402 and peg.1403.
- 2 H+ [cytosol] + H2 [cytosol] + 2-Demethylmenaquinone 8 [cytosol] -> 2 H+ [extracellular] + 2-Demethylmenaquinol 8 [cytosol]. Hydrogenase (Demethylmenaquinone-8: 2 protons) (EC 1.18.99.1), encoded by (peg.1468 and peg.1465) or (peg.1703 and peg.1704) or (peg.989).
- Fumarate + 2-Demethylmenaquinol 8 <-> Succinate + 2-Demethylmenaquinone 8 in the cytosol. fumarate reductase (EC 1.3.99.1), encoded by (peg.3544 and peg.3545 and peg.3546 and peg.3547) or (peg.944).
- Fumarate + Menaquinol 8 <-> Succinate + Menaquinone 8 in the cytosol. fumarate reductase (EC 1.3.99.1), encoded by (peg.3544 and peg.3545 and peg.3546 and peg.3547) or (peg.944).
- Succinate [extracellular] + H+ [extracellular] <-> Succinate [cytosol] + H+ [cytosol]. succinate transporter in/out via proton symport (EC 2.A.56.-.-), encoded by (peg.1180) or (peg.2575 and peg.2576).
- H2O + NADP + 4-Oxobutanoate <-> NADPH + Succinate + 2 H+ in the cytosol. Succinate-semialdehyde:NADP+ oxidoreductase (EC 1.2.1.16, 1.2.1.79), encoded by (peg.1177) or (peg.765).
- Succinate + Ubiquinone-8 <-> Fumarate + Ubiquinol-8 in the cytosol. succinate dehydrogenase (irreversible) (EC 1.3.99.1), encoded by (peg.3544 and peg.3545 and peg.3546 and peg.3547) or (peg.944).
- H+ [extracellular] + Fumarate [extracellular] <-> H+ [cytosol] + Fumarate [cytosol]. fumarate transport in/out via proton symport (EC 2.A.56.-.-), encoded by (peg.1180) or (peg.2575 and peg.2576).
- L-Lactate + Menaquinone 8 -> Pyruvate + Menaquinol 8 in the cytosol. L-Lactate dehydrogenase (menaquinone) (EC 1.1.2.3), encoded by peg.4011.
- 0.5 O2 [cytosol] + 2 H+ [cytosol] + Menaquinol 8 [cytosol] -> H2O [cytosol] + 2 H+ [extracellular] + Menaquinone 8 [cytosol]. cytochrome oxidase bd (menaquinol-8: 2 protons), encoded by (peg.1955) or (peg.3544) or (peg.3668 and peg.3669).
- NADH + H+ + Menaquinone 8 -> NAD + Menaquinol 8 in the cytosol. NADH dehydrogenase (menaquinone-8 & 0 protons) (EC 1.6.5.3), encoded by peg.195.
- 2 H+ [cytosol] + Nitrate [cytosol] + Menaquinol 8 [cytosol] <-> H2O [cytosol] + 2 H+ [extracellular] + Nitrite [cytosol] + Menaquinone 8 [cytosol]. Nitrate reductase (Menaquinol-8), encoded by (peg.1467) or (peg.2385) or (peg.2608 and peg.2609) or (peg.2697) or (peg.499 and peg.501).
- 3 NADH + 5 H+ + Nitrite -> 2 H2O + 3 NAD + NH3 in the cytosol. ammonium-hydroxide:NADP+ oxidoreductase (EC 1.7.1.4), encoded by (peg.1495) or (peg.2697).
- H2O + Cytochrome c3+ + NO <-> 2 H+ + Nitrite + Cytochrome c2+ in the cytosol. Ferrocytochrome-c:oxygen oxidoreductase (EC 1.7.2.1), encoded by (peg.1246) or (peg.3745).
- 2 H+ [cytosol] + Nitrate [cytosol] + Ubiquinol-8 [cytosol] <-> H2O [cytosol] + 2 H+ [extracellular] + Nitrite [cytosol] + Ubiquinone-8 [cytosol]. Nitrate reductase (Ubiquinol-8) (EC 1.7.99.4), encoded by (peg.1467) or (peg.2381 and peg.2382 and peg.2383 and peg.2384 and peg.2385) or (peg.2762 and peg.2763) or (peg.499).
- 3 NADPH + 5 H+ + Nitrite -> 2 H2O + 3 NADP + NH3 in the cytosol. ammonium-hydroxide:NAD(P)+ oxidoreductase (EC 1.7.1.4), encoded by (peg.1495) or (peg.2608 and peg.2609) or (peg.2697) or (peg.500 and peg.501).
- 0.5 O2 [cytosol] + 6 H+ [cytosol] + 2 Cytochrome c2+ [cytosol] <-> H2O [cytosol] + 4 H+ [extracellular] + 2 Cytochrome c3+ [cytosol]. cytochrome-c oxidase (H+/e- = 2) (EC 1.9.3.1), encoded by peg.1899 and peg.1901 and peg.1902.
- S-Dihydroorotate + Menaquinone 8 -> Orotate + Menaquinol 8 in the cytosol. dihydroorotic acid (menaquinone-8) (EC 1.3.3.1), encoded by peg.3485.
- PRPP + Orotate -> PPi + Orotidylic acid in the cytosol. Orotidine-5'-phosphate:pyrophosphate phosphoribosyltransferase (EC 2.4.2.10), encoded by peg.1171.
- H+ + Orotidylic acid -> CO2 + UMP in the cytosol. Orotidine-5'-phosphate carboxy-lyase (EC 4.1.1.23), encoded by peg.3595.
- ATP + UMP <-> ADP + UDP in the cytosol. ATP:nucleoside-phosphate phosphotransferase (EC 2.7.4.4), encoded by peg.2196.
- Undecaprenylphosphate + UDPMurAc(oyl-L-Ala-D-gamma-Glu-L-Lys-D-Ala-D-Ala) <-> UMP + MurAc(oyl-L-Ala-D-gamma-Glu-L-Lys-D-Ala-D-Ala)-diphospho- undecaprenol in the cytosol. UDPMurAc(oyl-L-Ala-D-gamma-Glu-L-Lys-D-Ala-D-Ala):undecaprenyl- (EC 2.7.8.13), encoded by peg.3441.
- UDP-N-acetylglucosamine + Undecaprenylphosphate <-> UMP + Undecaprenyl diphospho N-acetyl-glucosamine in the cytosol. UDP-N-acetylglucosamine:undecaprenylphosphate N-acetylglucosamine -1-phosphate transferase (EC 2.7.8.33), encoded by peg.954.
- Undecaprenylphosphate + UDP-N-acetylmuramoyl-L-alanyl-D-glutamyl-6-carboxy-L-lysyl-D-alanyl- D-alanine <-> UMP + Undecaprenyl-diphospho-N-acetylmuramoyl-L-alanyl-D-glutamyl-meso-2-6-diaminopimeloyl-D-alanyl-D-alanine in the cytosol. UDPMurAc(oyl-L-Ala-D-gamma-Glu-L-Lys-D-Ala-D-Ala):undecaprenyl- (EC 2.7.8.13), encoded by peg.3441.
- UDP-N-acetylglucosamine + Undecaprenyl-diphospho-N-acetylmuramoyl-L-alanyl-D-glutamyl-meso-2-6-diaminopimeloyl-D-alanyl-D-alanine <-> UDP + Undecaprenyl-diphospho-N-acetylmuramoyl--N-acetylglucosamine-L-ala-D-glu-meso-2-6-diaminopimeloyl-D-ala-D-ala in the cytosol. UDP-N-acetylglucosamine-N-acetylmuramyl-(pentapeptide)pyrophosphoryl-undecaprenol N-acetylglucosamine transferase (EC 2.4.1.227), encoded by peg.3444.
- ATP + NH3 + Undecaprenyl-diphospho-N-acetylmuramoyl--N-acetylglucosamine-L-ala-D-glu-meso-2-6-diaminopimeloyl-D-ala-D-ala -> ADP + Phosphate + H+ + Undecaprenyl-diphospho-N-acetylmuramoyl-(N-acetylglucosamine)-L-alanyl-D-glutaminyl-meso-2,6-diaminopimeloyl-D-alanyl-D-alanine in the cytosol. Undecaprenyl-diphospho-N-acetylmuramoyl-(N-acetylglucosamine)- (EC 6.3.1.2), encoded by peg.654.
- UDP-N-acetylglucosamine + MurAc(oyl-L-Ala-D-gamma-Glu-L-Lys-D-Ala-D-Ala)-diphospho- undecaprenol <-> UDP + Undecaprenyl-diphospho-N-acetylmuramoyl-(N-acetylglucosamine)-L-alanyl-gamma-D-glutamyl-L-lysyl-D-alanyl-D-alanine in the cytosol. UDP-N-acetylglucosamine-N-acetylmuramyl-(pentapeptide)pyrophosphoryl-undecaprenol N-acetylglucosamine transferase (EC 2.4.1.227), encoded by peg.3444.
- ATP + NH3 + Undecaprenyl-diphospho-N-acetylmuramoyl-(N-acetylglucosamine)-L-alanyl-gamma-D-glutamyl-L-lysyl-D-alanyl-D-alanine -> ADP + Phosphate + H+ + Undecaprenyl-diphospho-N-acetylmuramoyl-(N-acetylglucosamine)-L-alanyl-D-isoglutaminyl-L-lysyl-D-alanyl-D-alanine in the cytosol. Undecaprenyl-diphospho-N-acetylmuramoyl-(N-acetylglucosamine)- (EC 6.3.1.2), encoded by peg.654.
- DMSO + Menaquinol 8 <-> H2O + Methyl sulfide + Menaquinone 8 in the cytosol. Dimethyl sulfoxide reductase (Menaquinol 8), encoded by (peg.1100 and peg.1102) or (peg.1771) or (peg.3185 and peg.3186 and peg.3187).
- DMSO + 2-Demethylmenaquinol 8 <-> H2O + Methyl sulfide + 2-Demethylmenaquinone 8 in the cytosol. Dimethyl sulfoxide reductase (Demethylmenaquinol 8), encoded by (peg.1100 and peg.1102) or (peg.1771) or (peg.3185 and peg.3186 and peg.3187).
- NADH + H+ + 2-Demethylmenaquinone 8 -> NAD + 2-Demethylmenaquinol 8 in the cytosol. NADH dehydrogenase (demethylmenaquinone-8 & 0 protons) (EC 1.6.5.2, 1.6.5.3), encoded by peg.195.
- H+ + (CH3)3NO + 2-Demethylmenaquinol 8 <-> H2O + (CH3)3N + 2-Demethylmenaquinone 8 in the cytosol. Trimethylamine N-oxide reductase (demethylmenaquinol 8), encoded by (peg.1100 and peg.1102) or (peg.1771) or (peg.3185 and peg.3186 and peg.3187).
- H+ + (CH3)3NO + Menaquinol 8 <-> H2O + (CH3)3N + Menaquinone 8 in the cytosol. Trimethylamine N-oxide reductase (menaquinol 8), encoded by (peg.1100 and peg.1102) or (peg.1771) or (peg.3185 and peg.3186 and peg.3187).
- 2 H+ [cytosol] + H2 [cytosol] + Menaquinone 8 [cytosol] -> 2 H+ [extracellular] + Menaquinol 8 [cytosol]. Hydrogenase (menaquinone8: 2 protons) (EC 1.18.99.1), encoded by (peg.1468 and peg.1465) or (peg.1703 and peg.1704) or (peg.989).
- S-Adenosyl-L-methionine + 2-Demethylmenaquinone 8 -> S-Adenosyl-homocysteine + H+ + Menaquinone 8 in the cytosol. S-adenosylmethione:2-demethylmenaquinone methyltransferase, encoded by (peg.2758) or (peg.315) or (peg.596).
- S-Adenosyl-L-methionine + 2-Octaprenyl-3-methyl-5-hydroxy-6-methoxy-1,4-benzoquinone <-> S-Adenosyl-homocysteine + Ubiquinone-8 in the cytosol. 3-demethylubiquinone-9 3-o-methyltransferase (EC 2.1.1.64), encoded by peg.1439.
- S-Adenosyl-L-methionine + trans-Aconitate <-> S-Adenosyl-homocysteine + (E)-3-(Methoxycarbonyl)pent-2-enedioate in the cytosol. S-adenosyl-L-methionine:(E)-prop-1-ene-1,2,3-tricarboxylate (EC 2.1.1.144), encoded by peg.3910.
- 2 H+ [cytosol] + H2 [cytosol] + Ubiquinone-8 [cytosol] -> 2 H+ [extracellular] + Ubiquinol-8 [cytosol]. hydrogenase (ubiquinone-8: 2 protons) (EC 1.18.99.1), encoded by (peg.1468 and peg.1465) or (peg.1703 and peg.1704) or (peg.207 and peg.209 and peg.210) or (peg.989).
- ATP + GTP <-> AMP + Guanosine 5'-triphosphate,3'-diphosphate in the cytosol. ATP:GTP 3'-pyrophosphotransferase (EC 2.7.6.5), encoded by peg.1979.
- Mg_Mg [extracellular] -> Mg_Mg [cytosol]. magnesium transport in/out via permease (no H+) (EC 1.A.35.-.-), encoded by (peg.3464) or (peg.972).
- NADPH + H+ + ALCTT <-> NADP + 2,3-Dihydroxy-isovalerate in the cytosol. 2,3-Dihydroxy-3-methylbutanoate:NADP+ oxidoreductase (isomerizing) (EC 1.1.1.86), encoded by peg.3155.
- H+ [extracellular] + D-Mucic acid [extracellular] <-> H+ [cytosol] + D-Mucic acid [cytosol]. galactarate transport in via proton symport (EC 2.A.3.1.-), encoded by peg.2850.
- H2O [cytosol] + ATP [cytosol] + Gly-Cys [extracellular] -> ADP [cytosol] + Phosphate [cytosol] + Gly-Cys [cytosol]. Gly-Cys ABC transporters (EC 3.A.1.5.-), encoded by (peg.1736 and peg.1737) or (peg.3942 and peg.3943).
- H2O [cytosol] + ATP [cytosol] + hexanesulfonate [extracellular] -> ADP [cytosol] + Phosphate [cytosol] + H+ [cytosol] + hexanesulfonate [cytosol]. hexanesulfonate transport via ABC system, encoded by (peg.1181 and peg.1631) or (peg.1181 and peg.1637) or (peg.1631 and peg.1640 and peg.1641) or (peg.1637 and peg.1640 and peg.1641).
- NADH [cytosol] + NADP [cytosol] + 2 H+ [extracellular] <-> NAD [cytosol] + NADPH [cytosol] + 2 H+ [cytosol]. NAD(P) transhydrogenase (EC 1.6.1.1), encoded by peg.2506 and peg.2507.
- H2O [cytosol] + ATP [cytosol] + L-methionine R-oxide [extracellular] -> ADP [cytosol] + Phosphate [cytosol] + H+ [cytosol] + L-methionine R-oxide [cytosol]. L-methionine R-oxide transport via ABC system, encoded by peg.1831.
- H+ [extracellular] + L-Lactate [extracellular] <-> H+ [cytosol] + L-Lactate [cytosol]. L-lactate reversible transport via proton symport, encoded by peg.3707.
- NADP + Protein dithiol <-> NADPH + H+ + Protein disulfide in the cytosol. NADPH:protein-disulfide oxidoreductase (EC 1.8.1.8), encoded by peg.3026.
- H2O [cytosol] + ATP [cytosol] + L-Leucine [extracellular] -> ADP [cytosol] + Phosphate [cytosol] + H+ [cytosol] + L-Leucine [cytosol]. L-Leucine-ABC transport (EC 3.6.3.22), encoded by (peg.1322 and peg.1323 and peg.1324 and peg.1325) or (peg.1384) or (peg.1486 and peg.1487 and peg.1488 and peg.1489 and peg.1490) or (peg.1579 and peg.1580 and peg.1581 and peg.1582) or (peg.1784 and peg.1785 and peg.1787) or (peg.2047) or (peg.2050) or (peg.2159 and peg.2160 and peg.2161 and peg.2163) or (peg.2300 and peg.2302 and peg.2303 and peg.2304) or (peg.2664) or (peg.3035) or (peg.3230 and peg.3232 and peg.3233 and peg.3235) or (peg.410).
- H2O + NAD + Glyoxalate <-> NADH + 2 H+ + Oxalate in the cytosol. aldehyde dehydrogenase (glyoxylate, NAD), encoded by (peg.2292) or (peg.3237).
- ATP + NH3 + Undecaprenyl-diphospho-N-acetylmuramoyl-(N-acetylglucosamine)-L-alanyl-D-glutamyl-L-lysyl-D-alanyl-D-alanine -> ADP + Phosphate + H+ + Undecaprenyl-diphospho-N-acetylmuramoyl-(N-acetylglucosamine)-L-alanyl-D-glutaminyl-L-lysyl-D-alanyl-D-alanine in the cytosol. Undecaprenyl-diphospho-N-acetylmuramoyl-(N-acetylglucosamine)- (EC 6.3.1.2), encoded by peg.654.
- H2O [cytosol] + ATP [cytosol] + L-alanylglycine [extracellular] -> ADP [cytosol] + Phosphate [cytosol] + H+ [cytosol] + L-alanylglycine [cytosol]. Dipeptide transport via ABC system (ala-gly) (EC 3.6.3.23, 3.A.1.5.-), encoded by (peg.1736 and peg.1737) or (peg.3942 and peg.3943).
- S-Adenosyl-L-methionine + S + Dethiobiotin -> L-Methionine + H+ + BIOT + 5'-Deoxyadenosine in the cytosol. Biotin synthase (EC 2.8.1.6), encoded by peg.2445.
- ATP + H2CO3 + AIR -> ADP + Phosphate + H+ + 5'-Phosphoribosyl-4-carboxy-5-aminoimidazole in the cytosol. NCAIR synthetase and NCAIR mutase, encoded by peg.1931 and peg.1932.
- ADP [cytosol] + Phosphate [cytosol] + 4 H+ [extracellular] <-> H2O [cytosol] + ATP [cytosol] + 3 H+ [cytosol]. ATP synthase (four protons for one ATP) (EC 3.6.3.14, 7.1.2.2), encoded by peg.3586 and peg.3587 and peg.3589 and peg.3718 and peg.3719 and peg.3720 and peg.3721 and peg.3722.
- ATP + Sedoheptulose7-phosphate <-> ADP + Sedoheptulose 1,7-bisphosphate in the cytosol. ATP:Sedoheptulose 7-phosphate 1-phosphotransferase (EC 2.7.1.11), encoded by peg.2023.
- H2O [cytosol] + ATP [cytosol] + MOPS [extracellular] -> ADP [cytosol] + Phosphate [cytosol] + H+ [cytosol] + MOPS [cytosol]. MOPS transport via ABC system, encoded by (peg.1181 and peg.1631) or (peg.1181 and peg.1637) or (peg.1631 and peg.1640 and peg.1641) or (peg.1637 and peg.1640 and peg.1641).
- (S)-Hydroxydecanoyl-CoA <-> H2O + (2E)-Decenoyl-CoA in the cytosol. (S)-Hydroxydecanoyl-CoA hydro-lyase (EC 4.2.1.17), encoded by (peg.1172) or (peg.1874 and peg.1875) or (peg.1969) or (peg.2288 and peg.2290) or (peg.2672) or (peg.3713) or (peg.599) or (peg.797).
- NADH + H+ + (2E)-Decenoyl-CoA -> NAD + Decanoyl-CoA in the cytosol. acyl-CoA dehydrogenase (decanoyl-CoA) (EC 1.3.99.3), encoded by (peg.2298) or (peg.3241) or (peg.635).
- H2O + 4-(Phosphonooxy)-threonine -> Phosphate + H+ + 4-Hydroxy-L-threonine in the cytosol. O-Phospho-4-hydroxy-L-threonine phospho-lyase (adding water) (EC 4.2.3.1), encoded by peg.3033.
- H2O + NAD + Imidazole acetaldehyde <-> NADH + 2 H+ + 4-Imidazoleacetate in the cytosol. Imidazole acetaldehyde:NAD+ oxidoreductase (EC 1.2.1.3), encoded by (peg.2292) or (peg.3237).
- H2O + Guanosine 3',5'-bis(diphosphate) -> PPi + GDP in the cytosol. Guanosine-3',5'-bis(diphosphate) 3'-pyrophosphohydrolase (EC 3.1.7.2), encoded by peg.1979.
- H2O [cytosol] + ATP [cytosol] + K+ [extracellular] -> ADP [cytosol] + Phosphate [cytosol] + H+ [cytosol] + K+ [cytosol]. Potassium ABC transporter (EC 3.6.3.10, 3.6.3.12, 7.2.2.d), encoded by peg.1678 and peg.1679 and peg.1680.
- 0.5 O2 [cytosol] + 2.5 H+ [cytosol] + Ubiquinol-8 [cytosol] -> H2O [cytosol] + 2.5 H+ [extracellular] + Ubiquinone-8 [cytosol]. cytochrome oxidase bo3 (ubiquinol-8: 2.5 protons), encoded by (peg.1955) or (peg.3544) or (peg.3668 and peg.3669).
- H2O [cytosol] + ATP [cytosol] + methanesulfonate [extracellular] -> ADP [cytosol] + Phosphate [cytosol] + H+ [cytosol] + methanesulfonate [cytosol]. methanesulfonate transport via ABC system, encoded by (peg.1181 and peg.1631) or (peg.1181 and peg.1637) or (peg.1631 and peg.1640 and peg.1641) or (peg.1637 and peg.1640 and peg.1641).
- H2O [cytosol] + ATP [cytosol] + Phosphate [extracellular] <-> ADP [cytosol] + 2 Phosphate [cytosol] + H+ [cytosol]. Orthophosphate-ABC transport (EC 3.6.3.27, 3.A.1.7.-, 7.3.2.1), encoded by (peg.4029) or (peg.1225).
- H2O [cytosol] + ATP [cytosol] + H2S2O3 [extracellular] -> ADP [cytosol] + Phosphate [cytosol] + H+ [cytosol] + H2S2O3 [cytosol]. Thiosulfate-ABC transport (EC 3.6.3.25, 7.3.2.d), encoded by (peg.1763) or (peg.1766 and peg.1767) or (peg.3209).
- H+ + hexadecanoyl-acp + Malonyl-acyl-carrierprotein- -> CO2 + ACP + 3-Oxooctodecanoyl-ACP in the cytosol. 3-Oxooctodecanoyl-ACP:malonyl-[acyl-carrier-protein] C-acyltransferase (decarboxylating) (EC 2.3.1.0), encoded by (peg.1710 and peg.2075) or (peg.1844 and peg.2075).
- NADPH + H+ + 3-Oxooctodecanoyl-ACP <-> NADP + 3-Hydroxyoctodecanoyl-ACP in the cytosol. 3-Hydroxyoctodecanoyl-ACP:NADP+ oxidoreductase (EC 1.1.1.0), encoded by (peg.130) or (peg.1826) or (peg.1842) or (peg.1883) or (peg.2289) or (peg.3429).
- 3-Hydroxyoctodecanoyl-ACP <-> H2O + trans-Octodec-2-enoyl-ACP in the cytosol. trans-Octodec-2-enoyl-ACP hydro-lyase (EC 4.2.1.0), encoded by peg.2188.
- NADH + H+ + trans-Octodec-2-enoyl-ACP -> NAD + Octodecanoyl-ACP in the cytosol. trans-Octodec-2-enoyl-ACP:NAD+ oxidoreductase (A-specific) (EC 1.3.1.0), encoded by (peg.1418) or (peg.3801).
- H2O [cytosol] + ATP [cytosol] + Fe2+ [extracellular] -> ADP [cytosol] + Phosphate [cytosol] + H+ [cytosol] + Fe2+ [cytosol]. iron (II) transport via ABC system, encoded by (peg.2419) or (peg.924).
- (S)-3-Hydroxytetradecanoyl-CoA <-> H2O + (2E)-Tetradecenoyl-CoA in the cytosol. (S)-3-Hydroxytetradecanoyl-CoA hydro-lyase (EC 4.2.1.17), encoded by (peg.1172) or (peg.1874 and peg.1875) or (peg.1969) or (peg.2288 and peg.2290) or (peg.2672) or (peg.3713) or (peg.599) or (peg.797).
- NADH + H+ + (2E)-Tetradecenoyl-CoA -> NAD + Myristoyl-CoA in the cytosol. acyl-CoA dehydrogenase (tetradecanoyl-CoA) (EC 1.3.99.3), encoded by (peg.2298) or (peg.3241) or (peg.635).
- H2O [cytosol] + ATP [cytosol] + Gly-Met [extracellular] -> ADP [cytosol] + Phosphate [cytosol] + H+ [cytosol] + Gly-Met [cytosol]. Dipeptide transport via ABC system (gly-met) (EC 3.6.3.23, 3.A.1.5.-), encoded by (peg.1736 and peg.1737) or (peg.3942 and peg.3943).
- Arsenite [cytosol] <-> Arsenite [extracellular]. arsenite transporter via uniport, encoded by (peg.698) or (peg.886).
- H2O [cytosol] + ATP [cytosol] + Gly-Tyr [extracellular] -> ADP [cytosol] + Phosphate [cytosol] + Gly-Tyr [cytosol]. Gly-Try ABC transporters (EC 3.A.1.5.-), encoded by (peg.1736 and peg.1737) or (peg.3942 and peg.3943).
- H2O [cytosol] + ATP [cytosol] + Sulfate [extracellular] -> ADP [cytosol] + Phosphate [cytosol] + Sulfate [cytosol] + H+ [cytosol]. Sulfate-ABC transport (EC 3.6.3.25), encoded by peg.3207 and peg.3208 and peg.3209.
- UDP-N-acetylglucosamine <-> UDP-N-acetyl-D-galactosamine in the cytosol. UDP-N-acetyl-D-glucosamine 4-epimerase (EC 5.1.3.7), encoded by (peg.106) or (peg.118 and peg.119) or (peg.1215) or (peg.1285) or (peg.1892) or (peg.3386 and peg.3387) or (peg.39) or (peg.56) or (peg.61 and peg.63) or (peg.749) or (peg.76) or (peg.82).
- NAD + (S)-Hydroxyhexanoyl-CoA <-> NADH + H+ + 3-Oxohexanoyl-CoA in the cytosol. (S)-Hydroxyhexanoyl-CoA:NAD+ oxidoreductase (EC 1.1.1.35), encoded by (peg.2295) or (peg.2672).
- NADH [cytosol] + 4.5 H+ [cytosol] + Ubiquinone-8 [cytosol] <-> NAD [cytosol] + 3.5 H+ [extracellular] + Ubiquinol-8 [cytosol]. NADH dehydrogenase (ubiquinone-8 & 3.5 protons) (EC 1.6.5.3), encoded by (peg.167) or (peg.2461 and peg.2462 and peg.2463 and peg.2464 and peg.2465 and peg.2466 and peg.2467 and peg.2468 and peg.2469 and peg.2470 and peg.2471 and peg.2472 and peg.2473 and peg.2474).
- H2O + NAD + 4-Aminobutanal <-> NADH + 2 H+ + GABA in the cytosol. 4-aminobutanal:NAD+ 1-oxidoreductase (EC 1.2.1.3), encoded by (peg.2292) or (peg.3237).
- H2O + NADP + 4-Aminobutanal <-> NADPH + 2 H+ + GABA in the cytosol. 4-Aminobutyraldehyde:NAD+ oxidoreductase (EC 1.2.1.3), encoded by (peg.2292) or (peg.3237).
- ATP + CoA + H+ + fa1 -> PPi + AMP + fa1coa in the cytosol. FACOAL140(ISO) (EC 6.2.1.3), encoded by (peg.2299) or (peg.2512) or (peg.2654) or (peg.3226) or (peg.3231).
- H2O + Manninotriose <-> Galactose + Melibiose in the cytosol. rxn03838 (EC 3.2.1.22), encoded by peg.2423.
- H2O + Melitose <-> Sucrose + Galactose in the cytosol. Raffinose galactohydrolase (EC 3.2.1.22), encoded by peg.2423.
- H2O + Stachyose <-> Galactose + Melitose in the cytosol. a-galactosidase (stachyose) (EC 3.2.1.22), encoded by peg.2423.
- H2O [cytosol] + ATP [cytosol] + Isethionate [extracellular] -> ADP [cytosol] + Phosphate [cytosol] + H+ [cytosol] + Isethionate [cytosol]. Isethionate transport via ABC system, encoded by (peg.1181 and peg.1631) or (peg.1181 and peg.1637) or (peg.1631 and peg.1640 and peg.1641) or (peg.1637 and peg.1640 and peg.1641).
- H2O [cytosol] + ATP [cytosol] + Ala-His [extracellular] -> ADP [cytosol] + Phosphate [cytosol] + H+ [cytosol] + Ala-His [cytosol]. Dipeptide transport via ABC system (ala-his) (EC 3.6.3.23, 3.A.1.5.-), encoded by (peg.1736 and peg.1737) or (peg.3942 and peg.3943).
- NADH + H+ + Ubiquinone-8 -> NAD + Ubiquinol-8 in the cytosol. NADH dehydrogenase (ubiquinone-8 ) (EC 1.6.5.2, 1.6.5.3, 1.6.5.9), encoded by peg.195.